Pathway: Degradation of aromatic compounds - Monomorium pharaonis (pharaoh ant)
KEGG pathway mpha01220
Organism: Monomorium pharaonis (pharaoh ant) (Eukaryotes > Animals > Insects > Hymenoptera)
Genes are placed on KEGG's reference pathway by orthology. The organism may not use every step.
Class: Pathway map

Reactions
- 6-Hydroxyhexanoic acid => Adipate semialdehyde. 6-Hydroxyhexanoic acid + NADP+ <=> Adipate semialdehyde + NADPH + H+ (R05231, EC 1.1.1.2). Catalysed by alcohol dehydrogenase (NADP+): 105831882, 105833221.
- 1-Hydroxymethylnaphthalene => 1-Naphthaldehyde. 1-Hydroxymethylnaphthalene + NAD+ <=> 1-Naphthaldehyde + NADH + H+ (R06917, EC 1.1.1.1). Catalysed by S-(hydroxymethyl)glutathione dehydrogenase / alcohol dehydrogenase: Fdh (105831365).
- (2-Naphthyl)methanol => 2-Naphthaldehyde. (2-Naphthyl)methanol + NAD+ <=> 2-Naphthaldehyde + NADH + H+ (R06927, EC 1.1.1.1). Catalysed by S-(hydroxymethyl)glutathione dehydrogenase / alcohol dehydrogenase: Fdh.
